PlantCoreMetabolism v1.3.0 (AnyaLindstromBattle/Thesis): valine degradation I
Organism: an organism or community that the file does not name
4 reactions.

reaction | equation | compartment | EC | gene rule | PMID
MEPROPCOA_FAD_RXN_m: MEPROPCOA-FAD-RXN:2-methylacyl-CoA dehydrogenase | ISOBUTYRYL-COA [mitochondrion] + UBIQUINONE [mitochondrion innermembrane interacting with cristal space] => UBIQUINOL [mitochondrion innermembrane interacting with cristal space] + METHACRYL-COA [mitochondrion] | several | 1.3.99.12 | - | -
METHYLACYLYLCOA_HYDROXY_RXN_m: METHYLACYLYLCOA-HYDROXY-RXN:Enoyl-CoA hydratase | METHACRYL-COA + H2O => CPD-12173 | mitochondrion | 4.2.1.17 | - | -
3_HYDROXYISOBUTYRYL_COA_HYDROLASE_RXN_m: 3-HYDROXYISOBUTYRYL-COA-HYDROLASE-RXN:NIL | CPD-12173 + H2O => CPD-12175 + CO-A + H+ | mitochondrion | 3.1.2.4 | - | -
3_HYDROXYISOBUTYRATE_DEHYDROGENASE_RXN_m: 3-HYDROXYISOBUTYRATE-DEHYDROGENASE-RXN:NIL | NAD + CPD-12175 => NADH + H+ + CH3-MALONATE-S-ALD | mitochondrion | 1.1.1.31 | - | -